GCA_900637515.1 (dienerlab/2026_strain_course): L-aspartate degradation I
Organism: an organism or community that the file does not name
7 reactions and 1 gene.

- 2-Oxoglutarate + L-Aspartate <-> L-Glutamate + Oxaloacetate in the cytosol. L-Aspartate:2-oxoglutarate aminotransferase (EC 2.6.1.1, 2.6.1.57, 2.6.1.27), encoded by LR134375_1_124. KEGG R00355; MetaNetX MNXR96079.
- 2-Oxoglutarate + L-Phenylalanine <-> L-Glutamate + Phenylpyruvate in the cytosol. L-Phenylalanine:2-oxoglutarate aminotransferase (EC 2.6.1.1, 2.6.1.57, 2.6.1.27), encoded by LR134375_1_124. MetaNetX MNXR102631.
- 2-Oxoglutarate + L-Tyrosine <-> L-Glutamate + p-hydroxyphenylpyruvate in the cytosol. L-Tyrosine:2-oxoglutarate aminotransferase (EC 2.6.1.1, 2.6.1.57, 2.6.1.27), encoded by LR134375_1_124. KEGG R00734; MetaNetX MNXR105000.
- 2-Oxoglutarate + L-Cysteine <-> L-Glutamate + Mercaptopyruvate in the cytosol. L-Cysteine:2-oxoglutarate aminotransferase (EC 2.6.1.1, 2.6.1.57, 2.6.1.27), encoded by LR134375_1_124. KEGG R00895, R00896; MetaNetX MNXR96990.
- 2-Oxoglutarate + L-Cysteate <-> L-Glutamate + 3-Sulfopyruvate in the cytosol. L-Cysteate:2-oxoglutarate aminotransferase (EC 2.6.1.1, 2.6.1.57, 2.6.1.27), encoded by LR134375_1_124. KEGG R02433; MetaNetX MNXR95161.
- 2-Oxoglutarate + 3-Sulfinoalanine <-> L-Glutamate + 3-Sulfinopyruvate in the cytosol. 3-Sulfino-L-alanine:2-oxoglutarate aminotransferase (EC 2.6.1.1, 2.6.1.57, 2.6.1.27), encoded by LR134375_1_124. KEGG R02619; MetaNetX MNXR107620.
- 2-Oxoglutarate + (2S,4R)-2-amino-4-hydroxypentanedioate <-> L-Glutamate + (2R)-2-hydroxy-4-oxopentanedioate in the cytosol. L-erythro-4-Hydroxyglutamate:2-oxoglutarate aminotransferase (EC 2.6.1.1, 2.6.1.57, 2.6.1.27), encoded by LR134375_1_124.